One subsystem of AGORA2 Escherichia coli 042, a genome-scale metabolic model of Escherichia coli 042, version 2.01: 17 reactions and 28 genes.

reaction | equation | compartment | EC | gene rule | PMID
N-Acetylneuraminate lyase | N-acetylneuraminate => N-acetyl-D-mannosamine + Pyruvate | cytosol | 4.1.3.3 | (WP_000224714.1 or EC042_RS18665) or (WP_000224714.1 or EC042_RS18665) | -
N-Acetyl-D-Mannosamine Kinase | N-acetyl-D-mannosamine + ATP => N-acetyl-D-mannosamine 6-phosphate(2-) + ADP + H+ | cytosol | 2.7.1.60 | WP_000209032.1 or EC042_RS18650 | -
N-acetylmannosamine 6-phosphate epimerase | N-acetyl-D-mannosamine 6-phosphate(2-) <=> N-acetyl-D-glucosamine 6-phosphate(2-) | cytosol | 5.1.3.9 | EC042_RS18655 | -
Phosphoacetylglucosamine Mutase | N-acetyl-D-glucosamine 6-phosphate(2-) <=> N-Acetyl-D-glucosamine 1-phosphate | cytosol | 5.4.2.3 | EC042_RS26065 or WP_000816480.1 or WP_000090658.1 | -
UDP-N-Acetylglucosamine Diphosphorylase | N-Acetyl-D-glucosamine 1-phosphate + H+ + UTP => Diphosphate + UDP-N-acetyl-alpha-D-glucosamine(2-) | cytosol | 2.7.7.23 | 216592.3.4267_5_4.peg | -
UDP-N-acetylglucosamine 2-epimerase | UDP-N-acetyl-alpha-D-glucosamine(2-) <=> UDP-N-acetyl-D-mannosamine | cytosol | 5.1.3.14 | WP_001306792.1 or EC042_RS22160 | -
UDP-N-acetyl-D-mannosamine oxidoreductase | H2O + 2 NAD+ + UDP-N-acetyl-D-mannosamine => 3 H+ + 2 NADH + UDP-N-acetyl-D-mannosaminouronate | cytosol | 1.1.1.336 | WP_000006621.1 or EC042_RS22165 | -
UDP-N-acetyl-D-glucosamine 2-epimerase (Hydrolysis) | H2O + UDP-N-acetyl-alpha-D-glucosamine(2-) <=> N-acetyl-D-mannosamine + H+ + UDP | cytosol | 3.2.1.183, 5.1.3.14, 5.1.3.7 | EC042_RS22160 or WP_001306792.1 | -
N-Acetyl-D-mannosamine 6-phosphate hydrolase | N-acetyl-D-mannosamine + phosphate <=> N-acetyl-D-mannosamine 6-phosphate(2-) + H2O | cytosol | - | WP_001309561.1 | -
UDP-N-Acetylglucosamine 4-Epimerase | UDP-N-acetyl-alpha-D-glucosamine(2-) <=> UDP-N-acetyl-D-galactosamine(2-) | cytosol | 5.1.3.7 | EC042_RS04095 or (WP_001265443.1 or EC042_RS04095) | -
UDP-N-acetylglucosamine acyltransferase | (R)-3-Hydroxytetradecanoyl-[acyl-carrier protein] + UDP-N-acetyl-alpha-D-glucosamine(2-) <=> acyl carrier protein + UDP-3-O-(3-hydroxytetradecanoyl)-N-acetylglucosamine | cytosol | 2.3.1.129 | EC042_RS00950 or WP_000565972.1 | -
UDP-N-acetylglucosamine 1-carboxyvinyltransferase (EC 2.5.1.7) | Phosphoenolpyruvate + UDP-N-acetyl-alpha-D-glucosamine(2-) <=> phosphate + UDP-N-acetyl-3-O-(1-carboxyvinyl)-D-glucosamine | cytosol | 2.5.1.7 | WP_000357259.1 or EC042_RS18515 | -
N-Acetylglucosamine-6-Phosphate Deacetylase | N-acetyl-D-glucosamine 6-phosphate(2-) + H2O => Acetate + D-Glucosamine 6-phosphate | cytosol | 3.5.1.25 | WP_014639315.1 or EC042_RS03655 or WP_000271154.1 | -
Glucosamine-6-Phosphate Deaminase | D-Glucosamine 6-phosphate + H2O => D-Fructose 6-phosphate + Ammonium | cytosol | 3.5.99.6 | WP_001237072.1 or EC042_RS03660 | -
Glutamine-Fructose-6-Phosphate Transaminase | D-Fructose 6-phosphate + L-glutamine => D-Glucosamine 6-phosphate + L-glutamate | cytosol | 2.6.1.16 | 216592.3.4266.peg | -
UDPglucosamine 4-epimerase | UDP-glucosamine <=> UDP-galactosamine | cytosol | - | EC042_RS04095 or WP_001265443.1 | -
Hexokinase (D-Glucosamine:ATP) | ATP + D-Glucosamine => ADP + D-Glucosamine 6-phosphate + H+ | cytosol | 2.7.1.1, 2.7.1.8 | WP_001208123.1 or EC042_RS12850 | -

Subsystem: Aminosugar metabolism